AGORA2 Helicobacter pylori Hp H 43: Tyrosine metabolism
Organism: Helicobacter pylori Hp H 43
6 reactions and 6 genes.
Reactions are grouped by the subsystem they have in other AGORA2 strains.

1. 3, 4-Dihydroxyphenylethyleneglycol:NAD+ Oxidoreductase, EC 1.1.1.1
   3,4-Dihydroxymandelaldehyde + H+ + NADH <-> 3,4-Dihydroxyphenylethyleneglycol + NAD+  (cytoplasm)
   Genes: AYS17_RS02010
   Rhea 31150; KEGG R04880; MetaNetX MNXR94833

2. Arogenate dehydrogenase (NAD+), EC 1.3.1.43
   L-Arogenate + NAD+ <-> CO2 + NADH + L-tyrosine  (cytoplasm)
   Genes: 992048.3.1341_24.peg
   MetaNetX MNXR7251

3. Tyrosine Transaminase, EC 2.6.1.1, 2.6.1.5, 2.6.1.57, 2.6.1.9
   2-Oxoglutarate + L-tyrosine <-> 3-(4-hydroxyphenyl)pyruvate + L-glutamate  (cytoplasm)
   Genes: 992048.3.689_10_21.peg
   KEGG R00734; MetaNetX MNXR105000

4. prephenate dehydrogenase, EC 1.3.1.12
   NAD+ + Prephenate -> 3-(4-hydroxyphenyl)pyruvate + CO2 + NADH  (cytoplasm)
   Genes: 992048.3.1341_24.peg
   MetaNetX MNXR4402

5. PrephenateNADP+ oxidoreductase(decarboxylating), EC 1.3.1.13
   NADP+ + Prephenate -> 3-(4-hydroxyphenyl)pyruvate + CO2 + NADPH  (cytoplasm)
   Genes: AYS17_RS06515 or WP_000643480.1
   MetaNetX MNXR4403

6. ATP:[protein]-L-tyrosine O-phosphotransferase (receptor-type)
   ATP + H+ + Protein tyrosine <-> Protein Tyrosine Phosphate + ADP  (cytoplasm)
   Genes: WP_001168590.1